# Nucleotide metabolism - Synechococcus sp. KORDI-100
KEGG pathway synk01232
Organism: Synechococcus sp. KORDI-100 (Prokaryotes > Bacteria > Cyanobacteriota > Synechococcus)
Projected from a reference pathway through KEGG orthologs, so not all of it need apply to this organism.
Only part of this genome's gene assignments is listed here.
Class: Pathway map

Guanine ribonucleotide biosynthesis, IMP => GDP,GTP (module M00050, complete in this genome)
1) IMP => Xanthosine 5'-phosphate. IMP + NAD+ + H2O <=> Xanthosine 5'-phosphate + NADH + H+ (R01130, EC 1.1.1.205). Catalysed by IMP dehydrogenase: KR100_05825.
2) Xanthosine 5'-phosphate => GMP. ATP + Xanthosine 5'-phosphate + Ammonia <=> AMP + Diphosphate + GMP (R01230, EC 6.3.5.2). Catalysed by GMP synthase (glutamine-hydrolysing): guaA (KR100_01055). Alternatively: ATP + Xanthosine 5'-phosphate + L-Glutamine + H2O <=> AMP + Diphosphate + GMP + L-Glutamate (R01231, EC 6.3.5.2). Catalysed by GMP synthase (glutamine-hydrolysing): guaA.
3) GMP <=> GDP. ATP + GMP <=> ADP + GDP (R00332, EC 2.7.4.8). Catalysed by guanylate kinase: KR100_04760.
4) GDP <=> GTP. ATP + GDP <=> ADP + GTP (R00330, EC 2.7.4.6). Catalysed by nucleoside-diphosphate kinase: KR100_15395.

Pyrimidine ribonucleotide biosynthesis, UMP => UDP/UTP,CDP/CTP (module M00052, complete in this genome)
1) UMP <=> UDP. ATP + UMP <=> ADP + UDP (R00158, EC 2.7.4.22). Catalysed by uridylate kinase: pyrH (KR100_05285).
2) UDP <=> UTP. ATP + UDP <=> ADP + UTP (R00156, EC 2.7.4.6). Catalysed by nucleoside-diphosphate kinase: KR100_15395.
3) UTP => CTP. ATP + UTP + Ammonia <=> ADP + Orthophosphate + CTP (R00571, EC 6.3.4.2). Catalysed by CTP synthase: pyrG (KR100_00355). Alternatively: ATP + UTP + L-Glutamine + H2O <=> ADP + Orthophosphate + CTP + L-Glutamate (R00573, EC 6.3.4.2). Catalysed by CTP synthase: pyrG.
4) CTP <=> CDP. ATP + CDP <=> ADP + CTP (R00570, EC 2.7.4.6). Catalysed by nucleoside-diphosphate kinase: KR100_15395.

Adenine ribonucleotide biosynthesis, IMP => ADP,ATP (module M00049, complete in this genome)
1) IMP => N6-(1,2-Dicarboxyethyl)-AMP. GTP + IMP + L-Aspartate <=> GDP + Orthophosphate + N6-(1,2-Dicarboxyethyl)-AMP (R01135, EC 6.3.4.4). Catalysed by adenylosuccinate synthase: KR100_05175.
2) N6-(1,2-Dicarboxyethyl)-AMP => AMP. N6-(1,2-Dicarboxyethyl)-AMP <=> Fumarate + AMP (R01083, EC 4.3.2.2). Catalysed by adenylosuccinate lyase: KR100_13650.
3) AMP <=> ADP. ATP + AMP <=> 2 ADP (R00127, EC 2.7.4.3). Catalysed by adenylate kinase: KR100_03290.
4) ADP <=> ATP. ATP + NDP <=> ADP + Nucleoside triphosphate (R00331, EC 2.7.4.6). Catalysed by nucleoside-diphosphate kinase: KR100_15395.

Deoxyribonucleotide biosynthesis, ADP/GDP/CDP/UDP => dATP/dGTP/dCTP/dUTP (module M00053, partly present)
1) ADP => dADP. Reaction R02017.
2) dADP <=> dATP. ATP + dADP <=> ADP + dATP (R01137, EC 2.7.4.6). Catalysed by nucleoside-diphosphate kinase: KR100_15395.
3) New starting compound: GDP => dGDP. Reaction R02019.
4) dGDP <=> dGTP. ATP + dGDP <=> ADP + dGTP (R01857, EC 2.7.4.6). Catalysed by nucleoside-diphosphate kinase: KR100_15395.
5) New starting compound: CDP => dCDP. Reaction R02024.
6) dCDP <=> dCTP. ATP + dCDP <=> ADP + dCTP (R02326, EC 2.7.4.6). Catalysed by nucleoside-diphosphate kinase: KR100_15395.
7) New starting compound: UDP <=> dUDP. Reaction R02018.
8) dUDP <=> dUTP. ATP + dUDP <=> ADP + dUTP (R02331, EC 2.7.4.6). Catalysed by nucleoside-diphosphate kinase: KR100_15395.

Pyrimidine deoxyribonucleotide biosynthesis, UDP => dTTP (module M00938, partly present)
1) UDP <=> dUDP. Reaction R02018.
2) dUDP <=> dUTP. Reaction R02331 (KR100_15395), as in step 8 of module M00053.
3) dUTP => dUMP. Reaction R02100.
4) dUMP => dTMP. 5,10-Methylenetetrahydrofolate + dUMP + NADPH + H+ <=> Tetrahydrofolate + dTMP + NADP+ (R06613, EC 2.1.1.148). Catalysed by thymidylate synthase (FAD): KR100_02720.
5) dTMP => dTDP. ATP + dTMP <=> ADP + dTDP (R02094, EC 2.7.4.9). Catalysed by dTMP kinase: KR100_14735.
6) dTDP <=> dTTP. ATP + dTDP <=> ADP + dTTP (R02093, EC 2.7.4.6). Catalysed by nucleoside-diphosphate kinase: KR100_15395.

Adenine ribonucleotide degradation, AMP => Urate (module M00958, partly present)
1) AMP => IMP. Reaction R00181.
2) IMP => Inosine. IMP + H2O <=> Inosine + Orthophosphate (R01126, EC 3.1.3.5). Catalysed by 5'/3'-nucleotidase: KR100_11565.
3) From the substrate of step 1: AMP => Adenosine. AMP + H2O <=> Adenosine + Orthophosphate (R00183, EC 3.1.3.5). Catalysed by 5'/3'-nucleotidase: KR100_11565.
4) Adenosine => Inosine. Adenosine + H2O <=> Inosine + Ammonia (R01560, EC 3.5.4.4). Catalysed by purine-nucleoside/S-methyl-5'-thioadenosine phosphorylase / adenosine deaminase: KR100_05345.
5) Inosine <=> Hypoxanthine. Inosine + Orthophosphate <=> Hypoxanthine + alpha-D-Ribose 1-phosphate (R01863, EC 2.4.2.1). Catalysed by purine-nucleoside/S-methyl-5'-thioadenosine phosphorylase / adenosine deaminase: KR100_05345.
6) Hypoxanthine => Xanthine. Reaction R01768 or R01769.
7) Xanthine => Urate. Reaction R02103 or R02107.

Guanine ribonucleotide degradation, GMP => Urate (module M00959, partly present)
1) GMP => Guanosine. GMP + H2O <=> Guanosine + Orthophosphate (R01227, EC 3.1.3.5). Catalysed by 5'/3'-nucleotidase: KR100_11565.
2) Guanosine <=> Guanine. Guanosine + Orthophosphate <=> Guanine + alpha-D-Ribose 1-phosphate (R02147, EC 2.4.2.1). Catalysed by purine-nucleoside/S-methyl-5'-thioadenosine phosphorylase / adenosine deaminase: KR100_05345.
3) Guanine => Xanthine. Reaction R01676.
4) Xanthine => Urate. Reaction R02103 or R02107.

Further reactions
- Adenine <=> AMP. AMP + Diphosphate <=> Adenine + 5-Phospho-alpha-D-ribose 1-diphosphate (R00190, EC 2.4.2.7). Catalysed by adenine phosphoribosyltransferase: KR100_06440.
- dGMP => Deoxyguanosine. dGMP + H2O <=> Deoxyguanosine + Orthophosphate (R01968, EC 3.1.3.5). Catalysed by 5'/3'-nucleotidase: KR100_11565.
- Guanine => GMP. GMP + Diphosphate <=> Guanine + 5-Phospho-alpha-D-ribose 1-diphosphate (R01229, EC 2.4.2.22). Catalysed by xanthine phosphoribosyltransferase: KR100_04920.
- dGMP <=> dGDP. ATP + dGMP <=> ADP + dGDP (R02090, EC 2.7.4.8). Catalysed by guanylate kinase: KR100_04760.
- Cytosine => Uracil. Cytosine + H2O <=> Uracil + Ammonia (R00974, EC 3.5.4.1). Catalysed by cytosine/creatinine deaminase: KR100_11785.
- Uracil => UMP. UMP + Diphosphate <=> Uracil + 5-Phospho-alpha-D-ribose 1-diphosphate (R00966, EC 2.4.2.9). Catalysed by uracil phosphoribosyltransferase: KR100_09345; pyrimidine operon attenuation protein / uracil phosphoribosyltransferase: KR100_13425.
- UMP => Uridine. UMP + H2O <=> Uridine + Orthophosphate (R00963, EC 3.1.3.5). Catalysed by 5'/3'-nucleotidase: KR100_11565.
- Uridine => UMP. ATP + Uridine <=> ADP + UMP (R00964, EC 2.7.1.48). Catalysed by uridine kinase: KR100_10310.
- Uridine => UMP. GTP + Uridine <=> GDP + UMP (R00968, EC 2.7.1.48). Catalysed by uridine kinase: KR100_10310.
- CMP => Cytidine. CMP + H2O <=> Cytidine + Orthophosphate (R00511, EC 3.1.3.5). Catalysed by 5'/3'-nucleotidase: KR100_11565.
- Cytidine => CMP. ATP + Cytidine <=> ADP + CMP (R00513, EC 2.7.1.48). Catalysed by uridine kinase: KR100_10310.
- CMP <=> CDP. ATP + CMP <=> ADP + CDP (R00512, EC 2.7.4.25). Catalysed by pantoate ligase / CMP/dCMP kinase: KR100_03595.
- Cytidine => CMP. GTP + Cytidine <=> GDP + CMP (R00517, EC 2.7.1.48). Catalysed by uridine kinase: KR100_10310.
- Cytidine => Uridine. Cytidine + H2O <=> Uridine + Ammonia (R01878, EC 3.5.4.5). Catalysed by cytidine deaminase: KR100_04935.
- dUMP => dUDP. ATP + dUMP <=> ADP + dUDP (R02098, EC 2.7.4.9). Catalysed by dTMP kinase: KR100_14735.
- dUMP => Deoxyuridine. dUMP + H2O <=> Deoxyuridine + Orthophosphate (R02102, EC 3.1.3.5). Catalysed by 5'/3'-nucleotidase: KR100_11565.
- dCMP => Deoxycytidine. dCMP + H2O <=> Deoxycytidine + Orthophosphate (R01664, EC 3.1.3.5). Catalysed by 5'/3'-nucleotidase: KR100_11565.
- dCMP <=> dCDP. ATP + dCMP <=> ADP + dCDP (R01665, EC 2.7.4.25). Catalysed by pantoate ligase / CMP/dCMP kinase: KR100_03595.
- Deoxycytidine => Deoxyuridine. Deoxycytidine + H2O <=> Deoxyuridine + Ammonia (R02485, EC 3.5.4.5). Catalysed by cytidine deaminase: KR100_04935.
- dCTP => dUTP. dCTP + H2O <=> dUTP + Ammonia (R02325, EC 3.5.4.13). Catalysed by dCTP deaminase: KR100_02715.
- dTMP => Thymidine. dTMP + H2O <=> Thymidine + Orthophosphate (R01569, EC 3.1.3.5). Catalysed by 5'/3'-nucleotidase: KR100_11565.
- Adenosine <=> Adenine. Adenosine + Orthophosphate <=> Adenine + alpha-D-Ribose 1-phosphate (R01561, EC 2.4.2.1). Catalysed by purine-nucleoside/S-methyl-5'-thioadenosine phosphorylase / adenosine deaminase: KR100_05345.
- Xanthine => Xanthosine 5'-phosphate. Xanthosine 5'-phosphate + Diphosphate <=> Xanthine + 5-Phospho-alpha-D-ribose 1-diphosphate (R02142, EC 2.4.2.22). Catalysed by xanthine phosphoribosyltransferase: KR100_04920.
- Xanthosine 5'-phosphate => Xanthosine. Xanthosine 5'-phosphate + H2O <=> Xanthosine + Orthophosphate (R02719, EC 3.1.3.5). Catalysed by 5'/3'-nucleotidase: KR100_11565.
- ATP => dATP. dATP + Thioredoxin disulfide + H2O <=> ATP + Thioredoxin (R02014, EC 1.17.4.2). Catalysed by ribonucleotide reductase, class II: KR100_09200.
- GTP => dGTP. dGTP + Thioredoxin disulfide + H2O <=> GTP + Thioredoxin (R02020, EC 1.17.4.2). Catalysed by ribonucleotide reductase, class II: KR100_09200.
- UTP => dUTP. dUTP + Thioredoxin disulfide + H2O <=> UTP + Thioredoxin (R02023, EC 1.17.4.2). Catalysed by ribonucleotide reductase, class II: KR100_09200.
- CTP => dCTP. dCTP + Thioredoxin disulfide + H2O <=> CTP + Thioredoxin (R02022, EC 1.17.4.2). Catalysed by ribonucleotide reductase, class II: KR100_09200.
- XTP => Xanthosine 5'-phosphate. XTP + H2O <=> Xanthosine 5'-phosphate + Diphosphate (R02720, EC 3.6.1.66). Catalysed by XTP/dITP diphosphohydrolase: KR100_02475.
- dIDP <=> dITP. ATP + dIDP <=> ADP + dITP (R03530, EC 2.7.4.6). Catalysed by nucleoside-diphosphate kinase: KR100_15395.
- dITP => 2'-Deoxyinosine 5'-phosphate. dITP + H2O <=> 2'-Deoxyinosine 5'-phosphate + Diphosphate (R03531, EC 3.6.1.66). Catalysed by XTP/dITP diphosphohydrolase: KR100_02475.
- 2'-Deoxyinosine 5'-phosphate => Deoxyinosine. 2'-Deoxyinosine 5'-phosphate + H2O <=> Deoxyinosine + Orthophosphate (R12958, EC 3.1.3.5). Catalysed by 5'/3'-nucleotidase: KR100_11565.
- IDP <=> ITP. ATP + IDP <=> ADP + ITP (R00722, EC 2.7.4.6). Catalysed by nucleoside-diphosphate kinase: KR100_15395.
- dAMP <=> dADP. ATP + dAMP <=> ADP + dADP (R01547, EC 2.7.4.3). Catalysed by adenylate kinase: KR100_03290.
- dAMP => Deoxyadenosine. dAMP + H2O <=> Deoxyadenosine + Orthophosphate (R02088, EC 3.1.3.5). Catalysed by 5'/3'-nucleotidase: KR100_11565.

Modules complete in this genome
- Adenine ribonucleotide biosynthesis, IMP => ADP,ATP (M00049)
- Guanine ribonucleotide biosynthesis, IMP => GDP,GTP (M00050)
- Pyrimidine ribonucleotide biosynthesis, UMP => UDP/UTP,CDP/CTP (M00052)
